Tryptophan metabolism in Staphylococcus aureus subsp aureus JH1
Subsystem of AGORA2 Staphylococcus aureus subsp aureus JH1, a genome-scale metabolic model of Staphylococcus aureus subsp aureus JH1, version 2.01. It holds 9 reactions and 14 genes.

1. Acetyl Coenzyme A C-Acetyltransferase (ACACT1r), EC 2.3.1.9
   2 Acetyl-CoA <-> Acetoacetyl-CoA + Coenzyme A  (cytosol)
   Genes: (SAURJH1_RS03230 or SAURJH1_RS02095 or SAURJH1_RS01130) or (SAURJH1_RS03230 or SAURJH1_RS02095)
   Rhea 21039; KEGG R00238; MetaNetX MNXR95194

2. anthranilate synthase (ANS), EC 4.1.3.27
   chorismate + L-glutamine -> anthranilate + L-glutamate + proton + Pyruvate  (cytosol)
   Genes: 359787.11.1491_1.peg or 359787.11.1492_2.peg
   MetaNetX MNXR32743

3. anthranilate phosphoribosyltransferase (ANPRT), EC 2.4.2.18
   anthranilate + 5-Phospho-alpha-D-ribose 1-diphosphate -> Diphosphate + N-(5-Phospho-D-ribosyl)anthranilate  (cytosol)
   Genes: 359787.11.1493_5.peg
   MetaNetX MNXR68365

4. phosphoribosylanthranilate isomerase (PRAI), EC 5.3.1.24
   N-(5-Phospho-D-ribosyl)anthranilate <-> 1-(2-Carboxyphenylamino)-1-deoxy-D-ribulose 5-phosphate  (cytosol)
   Genes: 359787.11.1495_6.peg
   MetaNetX MNXR4422

5. indole-3-glycerol-phosphate synthase (IGPS), EC 4.1.1.48
   1-(2-Carboxyphenylamino)-1-deoxy-D-ribulose 5-phosphate + proton -> C-(3-Indolyl)-glycerol 3-phosphate + Carbon dioxide + Water  (cytosol)
   Genes: 359787.11.1494_9.peg
   MetaNetX MNXR3091

6. tryptophan synthase (indoleglycerol phosphate) (TRPS1), EC 4.2.1.20
   C-(3-Indolyl)-glycerol 3-phosphate + L-serine -> Glyceraldehyde 3-phosphate + Water + L-tryptophan  (cytosol)
   Genes: 359787.11.1496_11.peg or 359787.11.1497_10.peg
   MetaNetX MNXR7565

7. (1S,2R)-1-C-(indol-3-yl)glycerol 3-phosphate (TRPS3r), EC 4.2.1.20
   C-(3-Indolyl)-glycerol 3-phosphate <-> Glyceraldehyde 3-phosphate + Indole  (cytosol)
   Genes: SAURJH1_RS07630 and SAURJH1_RS07625
   MetaNetX MNXR9546

8. tryptophan synthase (indole) (TRPS2), EC 4.2.1.122, 4.2.1.20
   Indole + L-serine -> Water + L-tryptophan  (cytosol)
   Genes: SAURJH1_RS07625 and SAURJH1_RS07630

9. anthranilate synthase 2 (ANS2), EC 4.1.3.27
   chorismate + Ammonium -> anthranilate + Water + proton + Pyruvate  (cytosol)
   Genes: SAURJH1_RS07605 and SAURJH1_RS07600
   MetaNetX MNXR81688